774.13 (emmamglass/Bacterial_Pathogens_GENRE_Database): Phenylalanine, tyrosine and tryptophan biosynthesis
Organism: Bartonella bacilliformis
10 reactions and 12 genes.
The model file names no subsystems; reactions are grouped by the subsystem or pathway that their identifiers have in BiGG, VMH, KEGG or MetaCyc, so a group may be only a fragment of its pathway.
Gene identifiers with a prefix, such as pel:SAR11G3_00270, appear to be sequence matches in KEGG and can belong to other species.

1. L-Arogenate hydro-lyase (decarboxylating), EC 4.2.1.51, 4.2.1.91
   Pretyrosine + H+ → CO2 + L-Phenylalanine + H2O  (cytosol)
   Genes: pel:SAR11G3_00270

2. ATP:shikimate 3-phosphotransferase, EC 2.7.1.71
   Shikimate + ATP ⇌ 3-phosphoshikimate + ADP + H+  (cytosol)
   Genes: bbk:BARBAKC583_0038 or laj:A0128_20790 or sesp:BN6_63310

3. 3-Phosphoshikimate 1-Carboxyvinyltransferase, EC 2.5.1.19
   Phosphoenolpyruvate + 3-phosphoshikimate → 5-O--1-Carboxyvinyl-3-phosphoshikimate + Phosphate  (cytosol)
   Genes: bbk:BARBAKC583_1303

4. Chorismate Synthase, EC 4.2.3.5
   5-O--1-Carboxyvinyl-3-phosphoshikimate → Phosphate + Chorismate  (cytosol)
   Genes: bbk:BARBAKC583_0397

5. Chorismate Mutase, EC 5.4.99.5
   Chorismate → Prephenate  (cytosol)

6. Prephenate Dehydratase, EC 4.2.1.51, 4.2.1.91
   Prephenate + H+ → Phenylpyruvate + H2O + CO2  (cytosol)
   Genes: pel:SAR11G3_00270

7. Shikimate 5-Dehydrogenase, EC 1.1.1.25, 1.1.1.282
   NADP + Shikimate ⇌ 3-Dehydroshikimate + NADPH + H+  (cytosol)
   Genes: tig:THII_0952 or bbk:BARBAKC583_0006 or ptp:RCA23_c30470

8. 3-DEHYDROQUINATE-DEHYDRATASE-RXN, EC 4.2.1.10
   5-Dehydroquinate ⇌ H2O + 3-Dehydroshikimate  (cytosol)
   Genes: bbk:BARBAKC583_1276

9. Dahpsyn-Rxn.N, EC 2.5.1.54, 4.1.2.15
   H2O + Phosphoenolpyruvate + D-Erythrose4-phosphate → DAHP + Phosphate  (cytosol)
   Genes: bbk:BARBAKC583_0605

10. 3-Dehydroquinate-Synthase-Rxn.D, EC 4.2.3.4
   DAHP → Phosphate + 5-Dehydroquinate  (cytosol)
   Genes: bbk:BARBAKC583_0037